A KEGG organism pathway
Organism: Tetragenococcus halophilus YJ1 (Prokaryotes > Bacteria > Bacilli > Tetragenococcus)
Projected from a reference pathway through KEGG orthologs, so not all of it need apply to this organism.

Reactions
  Catechol => 2-Hydroxymuconate semialdehyde. Catechol + Oxygen <=> 2-Hydroxymuconate semialdehyde (R00816, EC 1.13.11.2). Catalysed by catechol 2,3-dioxygenase: GLW17_06150.
  2-Hydroxy-2,4-pentadienoate => 4-Hydroxy-2-oxopentanoate. 2-Hydroxy-2,4-pentadienoate + H2O <=> 4-Hydroxy-2-oxopentanoate (R02601, EC 4.2.1.80). Catalysed by 2-keto-4-pentenoate hydratase: GLW17_09115.
  2-Carboxy-2,5-dihydro-5-oxofuran-2-acetate <=> 2-Oxo-2,3-dihydrofuran-5-acetate. 2-Carboxy-2,5-dihydro-5-oxofuran-2-acetate <=> 2-Oxo-2,3-dihydrofuran-5-acetate + CO2 (R03470, EC 4.1.1.44). Catalysed by 4-carboxymuconolactone decarboxylase: GLW17_11455.
  Glutaconyl-1-CoA => Crotonoyl-CoA. Glutaconyl-1-CoA <=> Crotonoyl-CoA + CO2 (R03028, EC 1.3.8.6, 7.2.4.5). Catalysed by carboxybiotin decarboxylase: GLW17_10185; glutaconyl-CoA/methylmalonyl-CoA decarboxylase subunit gamma: GLW17_10190.
  3-Sulfocatechol => 2-Hydroxymuconate. 3-Sulfocatechol + Oxygen + H2O <=> 2-Hydroxymuconate + Sulfite (R07795, EC 1.13.11.2). Catalysed by catechol 2,3-dioxygenase: GLW17_06150.

The pathway described above: Benzoate degradation - Tetragenococcus halophilus YJ1
KEGG pathway tey00362
Class: Metabolism > Xenobiotics biodegradation and metabolism
